AGORA2 Enterococcus faecium E1636: Peptide metabolism
Organism: Enterococcus faecium E1636
18 reactions and 3 genes.

- L-alanyl-L-aspartate + H2O <-> L-alanine + L-aspartate in the cytosol. Hydrolysis of L-alanyl-L-aspartate (EC 3.4.11.23), encoded by EFME1636_RS07620 or EFME1636_RS07855 or EFME1636_RS12670.
- L-alanyl-L-glutamine + H2O <-> L-alanine + L-glutamine in the cytosol. Hydrolysis of L-alanyl-L-glutamine (EC 3.4.11.23), encoded by EFME1636_RS07620 or EFME1636_RS07855 or EFME1636_RS12670.
- L-alanyl-L-glutamate + H2O <-> L-alanine + L-glutamate in the cytosol. Hydrolysis of L-alanyl-L-glutamate (EC 3.4.11.23), encoded by EFME1636_RS07620 or EFME1636_RS07855 or EFME1636_RS12670.
- L-alanylglycine + H2O <-> L-alanine + Glycine in the cytosol. Hydrolysis of L-alanylglycine (EC 3.4.11.23), encoded by EFME1636_RS07620 or EFME1636_RS07855 or EFME1636_RS12670.
- L-alanyl-L-histidine + H2O <-> L-alanine + L-histidine in the cytosol. Hydrolysis of L-alanyl-L-histidine (EC 3.4.11.23), encoded by EFME1636_RS07620 or EFME1636_RS07855 or EFME1636_RS12670.
- L-alanyl-L-leucine + H2O <-> L-alanine + L-leucine in the cytosol. Hydrolysis of L-alanyl-L-leucine (EC 3.4.11.23), encoded by EFME1636_RS07620 or EFME1636_RS07855 or EFME1636_RS12670.
- L-alanyl-L-threonine + H2O <-> L-alanine + L-threonine in the cytosol. Hydrolysis of L-alanyl-L-threonine (EC 3.4.11.23), encoded by EFME1636_RS07620 or EFME1636_RS07855 or EFME1636_RS12670.
- H2O + L-methionyl-L-alanine <-> L-alanine + L-methionine in the cytosol. Hydrolysis of L-methionyl-L-alanine (EC 3.4.11.23), encoded by EFME1636_RS07620 or EFME1636_RS07855 or EFME1636_RS12670.
- Glycyl-L-methionine + H2O <-> Glycine + L-methionine in the cytosol. Hydrolysis of Glycyl-L-methionine (EC 3.4.11.23), encoded by EFME1636_RS07620 or EFME1636_RS07855 or EFME1636_RS12670.
- Glycyl-L-asparagine + H2O <-> L-asparagine + Glycine in the cytosol. Hydrolysis of Glycyl-L-asparagine (EC 3.4.11.23), encoded by EFME1636_RS07620 or EFME1636_RS07855 or EFME1636_RS12670.
- Glycyl-L-aspartate + H2O <-> L-aspartate + Glycine in the cytosol. Hydrolysis of Glycyl-L-aspartate (EC 3.4.11.23), encoded by EFME1636_RS07620 or EFME1636_RS07855 or EFME1636_RS12670.
- Glycyl-L-glutamine + H2O <-> L-glutamine + Glycine in the cytosol. Hydrolysis of Glycyl-L-glutamine (EC 3.4.11.23), encoded by EFME1636_RS07620 or EFME1636_RS07855 or EFME1636_RS12670.
- Glycyl-L-glutamate + H2O <-> L-glutamate + Glycine in the cytosol. Hydrolysis of Glycyl-L-glutamate (EC 3.4.11.23), encoded by EFME1636_RS07620 or EFME1636_RS07855 or EFME1636_RS12670.
- Glycylleucine + H2O <-> Glycine + L-leucine in the cytosol. Hydrolysis of Glycylleucine (EC 3.4.11.2), encoded by EFME1636_RS07620 or EFME1636_RS07855 or EFME1636_RS12670.
- Glycylphenylalanine + H2O <-> Glycine + L-phenylalanine in the cytosol. Hydrolysis of Glycylphenylalanine (EC 3.4.11.2), encoded by EFME1636_RS07620 or EFME1636_RS07855 or EFME1636_RS12670.
- Glycylproline + H2O <-> Glycine + L-proline in the cytosol. Hydrolysis of Prolylglycine (EC 3.4.13.18), encoded by EFME1636_RS07620 or EFME1636_RS07855 or EFME1636_RS12670.
- Glycyl-L-tyrosine + H2O <-> Glycine + L-tyrosine in the cytosol. Hydrolysis of Glycyl-L-tyrosine (EC 3.4.11.23), encoded by EFME1636_RS07620 or EFME1636_RS07855 or EFME1636_RS12670.
- Gly-Cys + H2O -> L-cysteine + Glycine in the cytosol. Gly-Cys aminopeptidase, encoded by EFME1636_RS07620 or EFME1636_RS07855 or EFME1636_RS12670.